Pathway: Phosphotransferase system (PTS) - Enterobacter hormaechei subsp. xiangfangensis 34399
KEGG pathway eclx02060
Organism: Enterobacter hormaechei subsp. xiangfangensis 34399 (Prokaryotes > Bacteria > Enterobacteria > Enterobacter)
Genes are placed on KEGG's reference pathway by orthology. The organism may not use every step.
Class: Environmental Information Processing > Membrane transport

The phosphoenolpyruvate (PEP)-dependent phosphotransferase system (PTS) is a major mechanism used by bacteria for uptake of carbohydrates, particularly hexoses, hexitols, and disaccharides, where the source of energy is from PEP. The PTS consists of two general components, enzyme I (EI) and histidine phosphocarrier protein (HPr), and of membrane-bound sugar specific permeases (enzymes II). Each enzyme II (EII) complex consists of one or two hydrophobic integral membrane domains (domains C and D) and two hydrophilic domains (domains A and B). EII complexes may exist as distinct proteins or as a single multidomain protein. The PTS catalyzes the uptake of carbohydrates and their conversion into their respective phosphoesters during transport. There are four successive phosphoryl transfers in the PTS. Initial autophosphorylation of EI, using PEP as a substrate, is followed by transfer of the phosphoryl group from EI to HPr. EIIA catalyzes the self-phosphoryl transfer from HPr after which the phosphoryl group is transferred to histidine or cysteine residues of EIIB. The sugar is transported through the membrane-bound EIIC and is phosphorylated by the appropriate sugar-specific EIIB.

Interactions and regulation (reference wiring, genes placed by orthology):
* Key: -> activation, -| inhibition, => induced expression, =| repressed expression, --- binding, -+- dissociation, ..> indirect effect, -/- lost interaction, ... state change.
* LI66_15805 [ptsI] -> LI66_15800 [ptsH] (phosphorylation)
* LI66_15800 [ptsH] -> the complex of LI66_15810 [crr] + LI66_08320 [ptsG]; LI66_06105 [nagE]; the complex of LI66_09745 [malX] group (LI66_09745 [malX], LI66_16225 [malX], LI66_17925 [malX], LI66_19775 [malX]) + LI66_15810 [crr]; LI66_11025 [scrA]/LI66_16385 [scrA]; the complex of LI66_17655 [ascF] + LI66_15810 [crr]; the complex of LI66_02470 [treB] + LI66_15810 [crr]; LI66_15810 [crr]; the complex of LI66_00240 [celB] group (LI66_00240 [celB], LI66_03135 [celB], LI66_06950 [celB], LI66_09055 [celB], LI66_15995 [celB], LI66_18205 [celB]) + LI66_00245 [celA]/LI66_01285 [celA]/LI66_09050 [celA] + LI66_00230 [celC]/LI66_01280 [celC]/LI66_09060 [celC]; LI66_21965 [mtlA]; LI66_06280 [mngA]; the complex of LI66_13090 [manZ] + LI66_13085 [manY] + LI66_13080 [manX]; the complex of LI66_19740 [agaV] + LI66_19750 [agaE] + LI66_19745 [agaW] + LI66_19755 [agaF]; LI66_19755 [agaF]; the complex of srlE + LI66_17595 [srlB] + srlA; the complex of LI66_02190 [ulaA]/LI66_15415 [ulaA] + LI66_02200 [ulaC]/LI66_15425 [ulaC] + LI66_02195 [ulaB]/LI66_15420 [ulaB]; LI66_05305 [ptsG] (phosphorylation)
* The complex of LI66_15810 [crr] + LI66_08320 [ptsG] is linked to D-Glucose 6-phosphate (relation type not given)
* The complex of LI66_13090 [manZ] + LI66_13085 [manY] + LI66_13080 [manX] is linked to D-Mannose 6-phosphate (relation type not given)
* LI66_05305 [ptsG] is linked to D-Glucose 6-phosphate (relation type not given)
* LI66_06105 [nagE] is linked to N-Acetyl-D-glucosamine 6-phosphate (relation type not given)
* The complex of LI66_09745 [malX] group + LI66_15810 [crr] is linked to Maltose 6'-phosphate/D-Glucose 6-phosphate (relation type not given)
* LI66_11025 [scrA]/LI66_16385 [scrA] is linked to Sucrose 6-phosphate (relation type not given)
* The complex of LI66_17655 [ascF] + LI66_15810 [crr] is linked to Arbutin 6-phosphate/Salicin 6-phosphate/6-Phospho-beta-D-glucosyl-(1,4)-D-glucose (relation type not given)
* LI66_19755 [agaF] is linked to D-Galactosamine 6-phosphate (relation type not given)
* The complex of LI66_19740 [agaV] + LI66_19750 [agaE] + LI66_19745 [agaW] + LI66_19755 [agaF] is linked to N-Acetyl-D-galactosamine 6-phosphate (relation type not given)
* LI66_15810 [crr] is linked to N-Acetylmuramic acid 6-phosphate (relation type not given)
* The complex of LI66_02470 [treB] + LI66_15810 [crr] is linked to alpha,alpha'-Trehalose 6-phosphate (relation type not given)
* The complex of srlE + LI66_17595 [srlB] + srlA is linked to Sorbitol 6-phosphate (relation type not given)
* LI66_06280 [mngA] is linked to 2-O-(6-Phospho-alpha-mannosyl)-D-glycerate (relation type not given)
* LI66_21965 [mtlA] is linked to D-Mannitol 1-phosphate (relation type not given)
* The complex of LI66_02190 [ulaA]/LI66_15415 [ulaA] + LI66_02200 [ulaC]/LI66_15425 [ulaC] + LI66_02195 [ulaB]/LI66_15420 [ulaB] is linked to L-Ascorbate 6-phosphate (relation type not given)
* The complex of LI66_00240 [celB] group + LI66_00245 [celA]/LI66_01285 [celA]/LI66_09050 [celA] + LI66_00230 [celC]/LI66_01280 [celC]/LI66_09060 [celC] is linked to N,N'-Diacetylchitobiose 6'-phosphate/6-Phospho-beta-D-glucosyl-(1,4)-D-glucose (relation type not given)
* LI66_15805 [ptsI] -> LI66_14975 [fruB]/LI66_15800 [ptsH] (phosphorylation)
* LI66_14975 [fruB]/LI66_15800 [ptsH] -> LI66_14965 [fruA] (phosphorylation)
* D-Glucose is linked to the complex of LI66_15810 [crr] + LI66_08320 [ptsG] (relation type not given)
* D-Mannose is linked to the complex of LI66_13090 [manZ] + LI66_13085 [manY] + LI66_13080 [manX] (relation type not given)
* fruK is linked to beta-D-Fructose 1,6-bisphosphate (relation type not given)
* N-Acetyl-D-glucosamine is linked to LI66_06105 [nagE] (relation type not given)
* Maltose/D-Glucose is linked to the complex of LI66_09745 [malX] group + LI66_15810 [crr] (relation type not given)
* D-Glucose/D-Glucoside is linked to LI66_05305 [ptsG] (relation type not given)
* LI66_18150 [ptsP] -> LI66_20095 [ptsO] (phosphorylation)
* LI66_20095 [ptsO] -> LI66_20085 [ptsN] (phosphorylation)
* Sucrose is linked to LI66_11025 [scrA]/LI66_16385 [scrA] (relation type not given)
* Arbutin/Salicin/Cellobiose is linked to the complex of LI66_17655 [ascF] + LI66_15810 [crr] (relation type not given)
* N-Acetyl-D-galactosamine is linked to the complex of LI66_19740 [agaV] + LI66_19750 [agaE] + LI66_19745 [agaW] + LI66_19755 [agaF] (relation type not given)
* D-Galactosamine is linked to LI66_19755 [agaF] (relation type not given)
* Nitrogen is linked to LI66_20085 [ptsN] (relation type not given)
* alpha,alpha-Trehalose is linked to the complex of LI66_02470 [treB] + LI66_15810 [crr] (relation type not given)
* N-Acetylmuramate is linked to LI66_15810 [crr] (relation type not given)
* D-Sorbitol is linked to the complex of srlE + LI66_17595 [srlB] + srlA (relation type not given)
* Mannitol is linked to LI66_21965 [mtlA] (relation type not given)
* 2-O-(alpha-D-Mannosyl)-D-glycerate is linked to LI66_06280 [mngA] (relation type not given)
* Ascorbate is linked to the complex of LI66_02190 [ulaA]/LI66_15415 [ulaA] + LI66_02200 [ulaC]/LI66_15425 [ulaC] + LI66_02195 [ulaB]/LI66_15420 [ulaB] (relation type not given)
* Cellobiose/Chitobiose is linked to the complex of LI66_00240 [celB] group + LI66_00245 [celA]/LI66_01285 [celA]/LI66_09050 [celA] + LI66_00230 [celC]/LI66_01280 [celC]/LI66_09060 [celC] (relation type not given)

Genes:
* LI66_15805: phosphoenolpyruvate-protein phosphotransferase [K08483; EC 2.7.3.9]
* LI66_15800: PTS sugar transporter [K02784]
* LI66_05305: PTS system N-acetylglucosamine-specific transporter subunit IICB [K20118; EC 2.7.1.199]
* LI66_15810: PTS system glucose-specific transporter subunit IIA [K02777; EC 2.7.1.-]
* LI66_08320: PTS glucose-specific subunit IIBC [K02779; EC 2.7.1.199]
* LI66_06105: PTS N-acetyl glucosamine transporter subunits IIABC [K02804; EC 2.7.1.193]
* LI66_09745: bifunctional PTS system maltose and glucose-specific transporter subunits IICB [K02791; EC 2.7.1.199, 2.7.1.208]
* LI66_16225: PTS glucose transporter subunit IIBC [K02791; EC 2.7.1.199, 2.7.1.208]
* LI66_17925: PTS glucose transporter subunit IIB [K02791; EC 2.7.1.199, 2.7.1.208]
* LI66_19775: PTS maltose transporter subunit IICB [K02791; EC 2.7.1.199, 2.7.1.208]
* LI66_11025: PTS system sucrose-specific transporter subuits IIBC [K02810; EC 2.7.1.211]
* LI66_16385: PTS sugar transporter subunit IIC [K02810; EC 2.7.1.211]
* LI66_17655: PTS system cellobiose/arbutin/salicin-specific transporter subunits IIBC [K02753; EC 2.7.1.-]
* LI66_00095: PTS system alpha-glucoside-specific transporter subunit IICB [K02750; EC 2.7.1.208, 2.7.1.-]
* LI66_02470: PTS system trehalose(maltose)-specific transporter subunits IIBC [K02819; EC 2.7.1.201]
* LI66_21965: PTS system mannitol-specific transporter subunit IICBA [K02800; EC 2.7.1.197]
* LI66_06280: PTS 2-O-a-mannosyl-D-glycerate transporter subunit IIABC [K11200; EC 2.7.1.195]
* LI66_00230: molecular chaperone TorD [K02759; EC 2.7.1.196, 2.7.1.205]
* LI66_01280: PTS lactose transporter subunit IIA [K02759; EC 2.7.1.196, 2.7.1.205]
* LI66_09060: PTS system N,N'-diacetylchitobiose-specific transporter subunit IIA [K02759; EC 2.7.1.196, 2.7.1.205]
* LI66_00245: PTS lactose transporter subunit IIB [K02760; EC 2.7.1.196, 2.7.1.205]
* LI66_01285: PTS cellobiose transporter subunit IIB [K02760; EC 2.7.1.196, 2.7.1.205]
* LI66_09050: PTS system N,N'-diacetylchitobiose-specific transporter subunit IIB [K02760; EC 2.7.1.196, 2.7.1.205]
* LI66_00240: cytochrome C biogenesis protein CcmF [K02761]
* LI66_03135: cytochrome C biogenesis protein CcmF [K02761]
* LI66_06950: PTS cellobiose transporter subunit IIC [K02761]
* LI66_09055: PTS system N,N'-diacetylchitobiose-specific transporter subunit IIC [K02761]
* LI66_15995: PTS lactose transporter subunit IIC [K02761]
* LI66_18205: PTS lactose transporter subunit IIC [K02761]
* LI66_13080: PTS mannose transporter subunit IIAB [K02794; EC 2.7.1.191]
* LI66_13085: PTS mannose transporter subunit IIC [K02795]
* LI66_13090: PTS mannose transporter subunit IID [K02796]
* LI66_19755: PTS N-acetylgalactosamine transporter subunit IIA [K02744; EC 2.7.1.-]
* LI66_19740: PTS system N-acetylgalactosamine-specific transporter subunit IIB [K02745; EC 2.7.1.-]
* LI66_19745: PTS system N-acetylgalactosamine-specific transporter subunit IIC [K02746]
* LI66_19750: PTS system N-acetylgalactosamine-specific transporter subunit IID [K02747]
* LI66_17595: PTS system glucitol/sorbitol-specific transporter subunit IIA [K02781; EC 2.7.1.198]
* srlE (LI66_17590): PTS system glucitol/sorbitol-specific transporter subunit IIB [K02782; EC 2.7.1.198]
* srlA (LI66_17585): PTS system glucitol/sorbitol-specific transporter subunit IIC [K02783]
* LI66_02200: PTS ascorbate-specific transporter subunit IIA [K02821; EC 2.7.1.194]
* LI66_15425: PTS ascorbate transporter subunit IIA [K02821; EC 2.7.1.194]
* LI66_02195: PTS system L-ascorbate-specific transporter subunit IIB [K02822; EC 2.7.1.194]
* LI66_15420: PTS mannitol transporter subunit IIB [K02822; EC 2.7.1.194]
* LI66_02190: PTS ascorbate transporter subunit IIC [K03475]
* LI66_15415: PTS ascorbate transporter subunit IIC [K03475]
* LI66_14975: bifunctional PTS system fructose-specific transporter subunit IIA/HPr protein [K11183; EC 2.7.1.202]
* LI66_14965: PTS system fructose-specific transporter subunits IIBC [K02770; EC 2.7.1.202]
* fruK (LI66_14970): 1-phosphofructokinase [K00882; EC 2.7.1.56]
* LI66_18150: phosphoenolpyruvate-protein phosphotransferase [K08484; EC 2.7.3.9]
* LI66_20095: phosphohistidinoprotein-hexose phosphotransferase [K08485]
* LI66_20085: PTS system nitrogen regulatory protein IIA(Ntr) [K02806; EC 2.7.1.-]
